8-amino-7-oxononanoate biosynthesis I in Stanieria cyanosphaera
Subsystem of Stanieria-Cyanosphaera (paromita98/RECONSTRUCTION-OF-GENOME-SCALE-METABOLIC-MODEL), a genome-scale metabolic model of Stanieria cyanosphaera. It holds 58 reactions and 7 genes.

1. 6-Carboxyhexanoyl-CoA:L-alanine C-carboxyhexanoyltransferase (decarboxylating), EC 2.3.1.47
   H+ + L-Alanine + Pimeloyl-CoA -> CO2 + CoA + 8-Amino-7-oxononanoate  (cytosol)
   Genes: NC_019748_1_1406419_1405295 or NC_019748_1_4781101_4782246

2. Dodecanoyl-[acyl-carrier protein]:malonyl-CoA C-acyltransferase(decarboxylating, oxoacyl- and enoyl-reducing), EC 2.3.1.86
   H+ + NADH + (2E)-Dodecenoyl-[acp] -> NAD + Dodecanoyl-ACP  (cytosol)
   Genes: NC_019748_1_245773_247245 or NC_019748_1_2806645_2807409

3. dodecanoyl-[acyl-carrier-protein]:malonyl-[acyl-carrier-protein] C-acyltransferase (decarboxylating), EC 2.3.1.179, 2.3.1.41
   H+ + Dodecanoyl-ACP + Malonyl-acyl-carrierprotein- -> CO2 + 3-oxotetradecanoyl-acp + ACP  (cytosol)
   Genes: NC_019748_1_1023802_1025031 or NC_019748_1_1466437_1467402 or NC_019748_1_245773_247245

4. (3R)-3-Hydroxytetradecanoyl-[acyl-carrier-protein]:NADP+ oxidoreductase, EC 2.3.1.86
   NADP + HMA <-> H+ + NADPH + 3-oxotetradecanoyl-acp  (cytosol)
   Genes: NC_019748_1_245773_247245 or NC_019748_1_2458423_2459154

5. (3R)-3-Hydroxybutanoyl-[acyl-carrier-protein] hydro-lyase, EC 4.2.1.59, 4.2.1.58, 4.2.1.60, 4.2.1.61
   (R)-3-Hydroxybutanoyl-[acyl-carrier protein] -> H2O + But-2-enoyl-[acyl-carrier protein]  (cytosol)

6. Butyryl-[acyl-carrier protein]:malonyl-CoA C-acyltransferase(decarboxylating, oxoacyl- and enoyl-reducing), EC 2.3.1.86
   H+ + NADH + But-2-enoyl-[acyl-carrier protein] -> NAD + Butyryl-ACP  (cytosol)
   Genes: NC_019748_1_245773_247245 or NC_019748_1_2806645_2807409

7. butyryl-[acyl-carrier protein]:malonyl-[acyl-carrier-protein] C-acyltransferase (decarboxylating), EC 2.3.1.179, 2.3.1.41
   H+ + Butyryl-ACP + Malonyl-acyl-carrierprotein- -> CO2 + 3-Oxohexanoyl-[acp] + ACP  (cytosol)
   Genes: NC_019748_1_1023802_1025031 or NC_019748_1_1466437_1467402 or NC_019748_1_245773_247245

8. (3R)-3-Hydroxyhexanoyl-[acyl-carrier-protein]:NADP+ oxidoreductase, EC 2.3.1.86
   NADP + D-3-Hydroxyhexanoyl-[acp] <-> H+ + NADPH + 3-Oxohexanoyl-[acp]  (cytosol)
   Genes: NC_019748_1_245773_247245 or NC_019748_1_2458423_2459154

9. 3-hydroxyacyl-[acyl-carrier-protein] dehydratase (n-C4:0), EC 4.2.1.59, 4.2.1.58, 4.2.1.60, 4.2.1.61
   (R)-3-Hydroxyacyl-[acyl-carrier protein] <-> H2O + But-2-enoyl-[acyl-carrier protein]  (cytosol)

10. (3R)-3-Hydroxybutanoyl-[acyl-carrier-protein] hydro-lyase, EC 2.3.1.86
   D-3-Hydroxyhexanoyl-[acp] <-> H2O + (2E)-Hexenoyl-[acp]  (cytosol)
   Genes: NC_019748_1_245773_247245

11. Hexanoyl-[acyl-carrier protein]:malonyl-CoA C-acyltransferase(decarboxylating, oxoacyl- and enoyl-reducing), EC 2.3.1.86
   H+ + NADH + (2E)-Hexenoyl-[acp] -> NAD + Hexanoyl-ACP  (cytosol)
   Genes: NC_019748_1_245773_247245 or NC_019748_1_2806645_2807409

12. hexanoyl-[acyl-carrier protein]:malonyl-[acyl-carrier-protein] C-acyltransferase (decarboxylating), EC 2.3.1.179, 2.3.1.41
   H+ + Hexanoyl-ACP + Malonyl-acyl-carrierprotein- -> CO2 + 3-oxooctanoyl-acp + ACP  (cytosol)
   Genes: NC_019748_1_1023802_1025031 or NC_019748_1_1466437_1467402 or NC_019748_1_245773_247245

13. (3R)-3-Hydroxyoctanoyl-[acyl-carrier-protein]:NADP+ oxidoreductase, EC 2.3.1.86
   NADP + (R)-3-Hydroxyoctanoyl-[acyl-carrier protein] <-> H+ + NADPH + 3-oxooctanoyl-acp  (cytosol)
   Genes: NC_019748_1_245773_247245 or NC_019748_1_2458423_2459154

14. (3R)-3-Hydroxypalmitoyl-[acyl-carrier-protein] hydro-lyase, EC 2.3.1.86
   R-3-hydroxypalmitoyl-acyl-carrierprotein- <-> H2O + (2E)-Hexadecenoyl-[acp]  (cytosol)
   Genes: NC_019748_1_245773_247245

15. Hexadecanoyl-[acyl-carrier protein]:malonyl-CoA C-acyltransferase(decarboxylating, oxoacyl- and enoyl-reducing), EC 2.3.1.86
   H+ + NADH + (2E)-Hexadecenoyl-[acp] -> NAD + hexadecanoyl-acp  (cytosol)
   Genes: NC_019748_1_245773_247245 or NC_019748_1_2806645_2807409

16. trans hexadecenoyl-[acp] reductase, EC 1.3.1.9
   H+ + NADH + (2E)-Hexadecenoyl-[acp] -> NAD + Palmitoyl-ACP  (cytosol)
   Genes: NC_019748_1_2806645_2807409

17. 3-oxoacyl-[acyl-carrier-protein] synthase (n-C18:0), EC 2.3.1.179, 2.3.1.41
   H+ + Malonyl-acyl-carrierprotein- + Palmitoyl-ACP -> CO2 + ACP + 3-Oxooctadecanoyl-[acyl-carrier protein]  (cytosol)
   Genes: NC_019748_1_1023802_1025031

18. 3-oxoacyl-[acyl-carrier-protein] reductase (n-C18:0), EC 1.1.1.100
   H+ + NADPH + 3-Oxooctadecanoyl-[acyl-carrier protein] <-> NADP + R-3-Hydroxyoctadecanoyl-acyl-carrierprotein-  (cytosol)
   Genes: NC_019748_1_2458423_2459154

19. 3-hydroxyacyl-[acyl-carrier-protein] dehydratase (n-C18:0), EC 4.2.1.59, 4.2.1.58, 4.2.1.60, 4.2.1.61
   R-3-Hydroxyoctadecanoyl-acyl-carrierprotein- -> H2O + trans-octadec-2-enoyl-[acyl-carrier protein]  (cytosol)

20. (3R)-3-Hydroxybutanoyl-[acyl-carrier-protein] hydro-lyase, EC 2.3.1.86
   (R)-3-Hydroxyoctanoyl-[acyl-carrier protein] -> H2O + (2E)-Octenoyl-[acp]  (cytosol)
   Genes: NC_019748_1_245773_247245

21. Octanoyl-[acyl-carrier protein]:malonyl-CoA C-acyltransferase(decarboxylating, oxoacyl- and enoyl-reducing), EC 2.3.1.86
   H+ + NADH + (2E)-Octenoyl-[acp] -> NAD + Octanoyl-ACP  (cytosol)
   Genes: NC_019748_1_245773_247245 or NC_019748_1_2806645_2807409

22. Octanoyl-[acyl-carrier protein]:malonyl-[acyl-carrier-protein] C-acyltransferase (decarboxylating), EC 2.3.1.179, 2.3.1.41
   H+ + Octanoyl-ACP + Malonyl-acyl-carrierprotein- -> CO2 + 3-oxodecanoyl-acp + ACP  (cytosol)
   Genes: NC_019748_1_1023802_1025031 or NC_019748_1_1466437_1467402 or NC_019748_1_245773_247245

23. (3R)-3-Hydroxydecanoyl-[acyl-carrier-protein]:NADP+ oxidoreductase, EC 2.3.1.86
   H+ + NADPH + 3-oxodecanoyl-acp -> NADP + (R)-3-Hydroxydecanoyl-[acyl-carrier protein]  (cytosol)
   Genes: NC_019748_1_245773_247245 or NC_019748_1_2458423_2459154

24. (3R)-3-Hydroxybutanoyl-[acyl-carrier-protein] hydro-lyase, EC 2.3.1.86
   (R)-3-Hydroxydecanoyl-[acyl-carrier protein] <-> H2O + (2E)-Decenoyl-[acp]  (cytosol)
   Genes: NC_019748_1_245773_247245

25. Decanoyl-[acyl-carrier protein]:malonyl-CoA C-acyltransferase(decarboxylating, oxoacyl- and enoyl-reducing), EC 2.3.1.86
   H+ + NADH + (2E)-Decenoyl-[acp] -> NAD + Decanoyl-ACP  (cytosol)
   Genes: NC_019748_1_245773_247245 or NC_019748_1_2806645_2807409

26. Decanoyl-[acyl-carrier protein]:malonyl-[acyl-carrier-protein] C-acyltransferase (decarboxylating), EC 2.3.1.179, 2.3.1.41
   H+ + Decanoyl-ACP + Malonyl-acyl-carrierprotein- -> CO2 + 3-oxododecanoyl-acp + ACP  (cytosol)
   Genes: NC_019748_1_1023802_1025031 or NC_019748_1_1466437_1467402 or NC_019748_1_245773_247245

27. (3R)-3-Hydroxydodecanoyl-[acyl-carrier-protein]:NADP+ oxidoreductase, EC 2.3.1.86
   NADP + D-3-Hydroxydodecanoyl-[acp] <-> H+ + NADPH + 3-oxododecanoyl-acp  (cytosol)
   Genes: NC_019748_1_245773_247245 or NC_019748_1_2458423_2459154

28. (3R)-3-Hydroxypalmitoyl-[acyl-carrier-protein] hydro-lyase, EC 2.3.1.86
   HMA <-> H2O + (2E)-Tetradecenoyl-[acp]  (cytosol)
   Genes: NC_019748_1_245773_247245

29. Tetradecanoyl-[acyl-carrier protein]:malonyl-CoA C-acyltransferase(decarboxylating, oxoacyl- and enoyl-reducing), EC 2.3.1.86
   H+ + NADH + (2E)-Tetradecenoyl-[acp] -> NAD + Myristoyl-ACP  (cytosol)
   Genes: NC_019748_1_245773_247245 or NC_019748_1_2806645_2807409

30. Tetradecanoyl-[acyl-carrier protein]:malonyl-[acyl-carrier-protein] C-acyltransferase (decarboxylating), EC 2.3.1.179, 2.3.1.41
   H+ + Myristoyl-ACP + Malonyl-acyl-carrierprotein- -> CO2 + 3-oxohexadecanoyl-acp + ACP  (cytosol)
   Genes: NC_019748_1_1023802_1025031 or NC_019748_1_1466437_1467402 or NC_019748_1_245773_247245

31. (3R)-3-Hydroxypalmitoyl-[acyl-carrier-protein]:NADP+ oxidoreductase, EC 2.3.1.86
   NADP + R-3-hydroxypalmitoyl-acyl-carrierprotein- <-> H+ + NADPH + 3-oxohexadecanoyl-acp  (cytosol)
   Genes: NC_019748_1_245773_247245 or NC_019748_1_2458423_2459154

32. (3R)-3-Hydroxybutanoyl-[acyl-carrier protein]:NADP+ oxidoreductase, EC 2.3.1.86
   NADP + (R)-3-Hydroxybutanoyl-[acyl-carrier protein] <-> H+ + NADPH + Acetoacetyl-ACP  (cytosol)
   Genes: NC_019748_1_245773_247245 or NC_019748_1_2458423_2459154

33. acyl-[acyl-carrier-protein]:NAD+ oxidoreductase, EC 1.3.1.9
   H+ + NADH + trans-2,3-Dehydroacyl-[acyl-carrier protein] -> NAD + Acyl-[acyl-carrier protein]  (cytosol)
   Genes: NC_019748_1_2806645_2807409

34. (3R)-3-Hydroxypalmitoyl-[acyl-carrier protein] hydro-lyase, EC 4.2.1.59, 4.2.1.58, 4.2.1.60, 4.2.1.61
   R-3-hydroxypalmitoyl-acyl-carrierprotein- <-> H2O + 2-Hexadecenoyl-[acyl-carrier protein]  (cytosol)

35. rxn07579, EC 1.3.1.9
   H+ + NADH + (2E)-Octadecenoyl-[acp] -> NAD + Stearoyl-[acyl-carrier protein]  (cytosol)
   Genes: NC_019748_1_2806645_2807409

36. 3-oxoacyl-[acyl-carrier-protein] synthase (n-C12:1), EC 2.3.1.179, 2.3.1.41
   H+ + Malonyl-acyl-carrierprotein- + cis-dec-3-enoyl-[acyl-carrier protein] -> CO2 + ACP + 3-oxo-cis-dodec-5-enoyl-[acyl-carrier protein]  (cytosol)
   Genes: NC_019748_1_1023802_1025031

37. 3-oxoacyl-[acyl-carrier-protein] reductase (n-C12:1), EC 1.1.1.100
   H+ + NADPH + 3-oxo-cis-dodec-5-enoyl-[acyl-carrier protein] <-> NADP + (R)-3-hydroxy-cis-dodec-5-enoyl-[acyl-carrier protein]  (cytosol)
   Genes: NC_019748_1_2458423_2459154

38. 3-hydroxyacyl-[acyl-carrier-protein] dehydratase (n-C12:1), EC 4.2.1.59, 4.2.1.58, 4.2.1.60, 4.2.1.61
   (R)-3-hydroxy-cis-dodec-5-enoyl-[acyl-carrier protein] -> H2O + trans-3-cis-5-dodecenoyl-[acyl-carrier protein]  (cytosol)

39. enoyl-[acyl-carrier-protein] reductase (NADH) (n-C12:1), EC 1.3.1.9
   H+ + NADH + trans-3-cis-5-dodecenoyl-[acyl-carrier protein] <-> NAD + cis-dodec-5-enoyl-[acyl-carrier protein]  (cytosol)
   Genes: NC_019748_1_2806645_2807409

40. 3-oxoacyl-[acyl-carrier-protein] synthase (n-C14:1), EC 2.3.1.179, 2.3.1.41
   H+ + Malonyl-acyl-carrierprotein- + cis-dodec-5-enoyl-[acyl-carrier protein] -> CO2 + ACP + 3-oxo-cis-myristol-7-eoyl-[acyl-carrier protein]  (cytosol)
   Genes: NC_019748_1_1023802_1025031

41. 3-oxoacyl-[acyl-carrier-protein] reductase (n-C14:1), EC 1.1.1.100
   H+ + NADPH + 3-oxo-cis-myristol-7-eoyl-[acyl-carrier protein] <-> NADP + (R)-3-hydroxy-cis-myristol-7-eoyl-[acyl-carrier protein]  (cytosol)
   Genes: NC_019748_1_2458423_2459154

42. 3-hydroxyacyl-[acyl-carrier-protein] dehydratase (n-C14:1), EC 4.2.1.59, 4.2.1.58, 4.2.1.60, 4.2.1.61
   (R)-3-hydroxy-cis-myristol-7-eoyl-[acyl-carrier protein] -> H2O + trans-3-cis-7-myristoleoyl-[acyl-carrier protein]  (cytosol)

43. enoyl-[acyl-carrier-protein] reductase (NADH) (n-C14:1), EC 1.3.1.9
   H+ + NADH + trans-3-cis-7-myristoleoyl-[acyl-carrier protein] <-> NAD + Tetradecenoyl-ACP  (cytosol)
   Genes: NC_019748_1_2806645_2807409

44. 3-oxoacyl-[acyl-carrier-protein] synthase (n-C16:1), EC 2.3.1.179, 2.3.1.41
   H+ + Malonyl-acyl-carrierprotein- + Tetradecenoyl-ACP -> CO2 + ACP + 3-oxo-cis-palm-9-eoyl-[acyl-carrier protein]  (cytosol)
   Genes: NC_019748_1_1023802_1025031

45. 3-oxoacyl-[acyl-carrier-protein] reductase (n-C16:1), EC 1.1.1.100
   H+ + NADPH + 3-oxo-cis-palm-9-eoyl-[acyl-carrier protein] <-> NADP + (R)-3-hydroxy-cis-palm-9-eoyl-[acyl-carrier protein]  (cytosol)
   Genes: NC_019748_1_2458423_2459154

46. 3-hydroxyacyl-[acyl-carrier-protein] dehydratase (n-C16:1), EC 4.2.1.59, 4.2.1.58, 4.2.1.60, 4.2.1.61
   (R)-3-hydroxy-cis-palm-9-eoyl-[acyl-carrier protein] -> H2O + trans-3-cis-9-palmitoleoyl-[acyl-carrier protein]  (cytosol)

47. enoyl-[acyl-carrier-protein] reductase (NADH) (n-C16:1), EC 1.3.1.9
   H+ + NADH + trans-3-cis-9-palmitoleoyl-[acyl-carrier protein] <-> NAD + Hexadecenoyl-ACP  (cytosol)
   Genes: NC_019748_1_2806645_2807409

48. 3-oxoacyl-[acyl-carrier-protein] synthase (n-C18:1), EC 2.3.1.179, 2.3.1.41
   H+ + Malonyl-acyl-carrierprotein- + Hexadecenoyl-ACP -> CO2 + ACP + 3-oxo-cis-vacc-11-enoyl-[acyl-carrier protein]  (cytosol)
   Genes: NC_019748_1_1023802_1025031

49. 3-oxoacyl-[acyl-carrier-protein] reductase (n-C18:1), EC 1.1.1.100
   H+ + NADPH + 3-oxo-cis-vacc-11-enoyl-[acyl-carrier protein] <-> NADP + (R)-3-hydroxy-cis-vacc-11-enoyl-[acyl-carrier protein]  (cytosol)
   Genes: NC_019748_1_2458423_2459154

50. 3-hydroxyacyl-[acyl-carrier-protein] dehydratase (n-C18:1), EC 4.2.1.59, 4.2.1.58, 4.2.1.60, 4.2.1.61
   (R)-3-hydroxy-cis-vacc-11-enoyl-[acyl-carrier protein] -> H2O + trans-3-cis-11-vacceoyl-[acyl-carrier protein]  (cytosol)

51. enoyl-[acyl-carrier-protein] reductase (NADH) (n-C18:1), EC 1.3.1.9
   H+ + NADH + trans-3-cis-11-vacceoyl-[acyl-carrier protein] <-> NAD + Octadecenoyl-ACP  (cytosol)
   Genes: NC_019748_1_2806645_2807409

52. b-ketoacyl synthetase (Iso-C14:0), EC 2.3.1.179, 2.3.1.41
   12 H+ + 8 NADPH + 4 Malonyl-acyl-carrierprotein- + Iso-C6:0 ACP -> 4 H2O + 4 CO2 + 8 NADP + 4 ACP + Iso-C14:0 ACP  (cytosol)
   Genes: NC_019748_1_1023802_1025031

53. b-ketoacyl synthetase (Iso-C15:0), EC 2.3.1.179, 2.3.1.41
   12 H+ + 8 NADPH + 4 Malonyl-acyl-carrierprotein- + Iso-C7:0 ACP -> 4 H2O + 4 CO2 + 8 NADP + 4 ACP + iso-C15:0 ACP  (cytosol)
   Genes: NC_019748_1_1023802_1025031

54. b-ketoacyl synthetase (C15:0), EC 2.3.1.179, 2.3.1.41
   15 H+ + 10 NADPH + 5 Malonyl-acyl-carrierprotein- + Fatty Acid (n-C5:0 ACP) -> 5 H2O + 5 CO2 + 10 NADP + 5 ACP + pentadecanoyl-ACP (n-C15:0ACP)  (cytosol)
   Genes: NC_019748_1_1023802_1025031

55. b-ketoacyl synthetase (Iso-C16:0), EC 2.3.1.179, 2.3.1.41
   15 H+ + 10 NADPH + 5 Malonyl-acyl-carrierprotein- + Iso-C6:0 ACP -> 5 H2O + 5 CO2 + 10 NADP + 5 ACP + Iso-C16:0 ACP  (cytosol)
   Genes: NC_019748_1_1023802_1025031

56. b-ketoacyl synthetase (C17:0), EC 2.3.1.179, 2.3.1.41
   18 H+ + 12 NADPH + 6 Malonyl-acyl-carrierprotein- + Fatty Acid (n-C5:0 ACP) -> 6 H2O + 6 CO2 + 12 NADP + 6 ACP + heptadecanoyl-ACP (n-C17:0ACP)  (cytosol)
   Genes: NC_019748_1_1023802_1025031

57. MALONYL-ACPDECARBOX-RXN, EC 2.3.1.179, 2.3.1.41
   H+ + Malonyl-acyl-carrierprotein- -> CO2 + Acetyl-ACP  (cytosol)
   Genes: NC_019748_1_1023802_1025031

58. Acyl-[acyl-carrier-protein]:malonyl-[acyl-carrier-protein] C-acyltransferase (decarboxylating), EC 2.3.1.179, 2.3.1.41
   H+ + Malonyl-acyl-carrierprotein- + Acetyl-ACP -> CO2 + Acetoacetyl-ACP + ACP  (cytosol)
   Genes: NC_019748_1_1023802_1025031 or NC_019748_1_1466437_1467402 or NC_019748_1_245773_247245